# De Novo Triacylglycerol Biosynthesis TG(20:0/20:2(11Z,14Z)/20:2(11Z,14Z)) (SMP0033808, PW034710)

Organism: Homo sapiens
Category: Metabolite Pathway / Metabolic

## Summary
A triglyceride (TG, triacylglycerol, TAG, or triacylglyceride) is an ester derived from glycerol and three fatty acids. Triglycerides are the main constituents of body fat in humans and other animals, as well as vegetable fat. They are also present in the blood to enable the bidirectional transference of adipose fat and blood glucose from the liver, and are a major component of human skin oils. (Wikipedia) De novo biosynthesis of triglycerides is also known as the phosphatidic acid pathway, and it is mainly associated with the liver and adipose tissue. All membrane-localized enzymes are coloured dark green in the image. First, dihydroxyacetone phosphate (or glycerone phosphate) from glycolysis is used by the cytosolic enzyme glycerol-3-phosphate dehydrogenase [NAD(+)] to synthesize sn-glycerol 3-phosphate. Second, the mitochondrial outer membrane enzyme glycerol-3-phosphate acyltransferase esterifies an acyl-group to the sn-1 position of sn-glycerol 3-phosphate to form 1-acyl-sn-glycerol 3-phosphate (lysophosphatidic acid or LPA). The next three steps are localized to the endoplasmic reticulum membrane. The enzyme 1-acyl-sn-glycerol-3-phosphate acyltransferase converts LPA into phosphatidic acid (1,2-diacyl-sn-glycerol 3-phosphate) by esterifying an acyl-group to the sn-2 position of the glycerol backbone. Next, magnesium-dependent phosphatidate phosphatase catalyzes the conversion of phosphatidic acid into diacylglycerol. Last, the enzyme diacylglycerol O-acyltransferase synthesizes triacylglycerol from diacylglycerol and a fatty acyl-CoA.

## Steps
1. NADH + Dihydroxyacetone phosphate + Hydrogen Ion => NAD + Glycerol 3-phosphate; catalysed by Glycerol-3-phosphate dehydrogenase [NAD(+)], cytoplasmic (GPD1)
2. Eicosanoyl-CoA + Glycerol 3-phosphate => Coenzyme A + LPA(20:0/0:0); catalysed by Glycerol-3-phosphate acyltransferase 1, mitochondrial (GPAM)
3. LPA(20:0/0:0) + Eicosadienoyl-CoA => Coenzyme A + PA(20:0/20:2(11Z,14Z)); catalysed by 1-acyl-sn-glycerol-3-phosphate acyltransferase alpha (AGPAT1)
4. Water + PA(20:0/20:2(11Z,14Z)) => DG(20:0/20:2(11Z,14Z)/0:0) + Phosphate; catalysed by Phosphatidate phosphatase LPIN1 (LPIN1)
5. DG(20:0/20:2(11Z,14Z)/0:0) + Eicosadienoyl-CoA => Coenzyme A + TG(20:0/20:2(11Z,14Z)/20:2(11Z,14Z)); catalysed by Diacylglycerol O-acyltransferase 1 (DGAT1)

## Linked pathways
Glycolysis via Dihydroxyacetone phosphate

## Proteins
Glycerol-3-phosphate acyltransferase 1, mitochondrial (GPAM, Q9HCL2); Glycerol-3-phosphate dehydrogenase [NAD(+)], cytoplasmic (GPD1, P21695); 1-acyl-sn-glycerol-3-phosphate acyltransferase alpha (AGPAT1, Q99943); Diacylglycerol O-acyltransferase 1 (DGAT1, O75907); Phosphatidate phosphatase LPIN1 (LPIN1, Q14693)

## Metabolites
Coenzyme A; DG(20:0/20:2(11Z,14Z)/0:0); Dihydroxyacetone phosphate; Eicosadienoyl-CoA; Eicosanoyl-CoA; Glycerol 3-phosphate; Hydrogen Ion; LPA(20:0/0:0); NAD; NADH; PA(20:0/20:2(11Z,14Z)); Phosphate; TG(20:0/20:2(11Z,14Z)/20:2(11Z,14Z)); Water

## References
PMID 18238778, PMID 21873652, PMID 16214399, PMID 8944226, PMID 24549054, PMID 7772607, PMID 14702039, PMID 17974005